One subsystem of Lactobacillus fermentum strain 311 (Tjmoutinho/Lactobacillus), a genome-scale metabolic model of Limosilactobacillus fermentum: 4 reactions and 5 genes.
The model file names no subsystems; reactions are grouped by the subsystem or pathway that their identifiers have in BiGG, VMH, KEGG or MetaCyc, so a group may be only a fragment of its pathway.

- H2O + H+ + 2-Phenylacetamide <-> NH3 + PACT in the cytosol. 2-phenylacetamide amidohydrolase (EC 3.5.1.4), encoded by 1613_._166_._peg_._1576.
- NAD + CoA + Acetaldehyde <-> NADH + Acetyl-CoA + H+ in the cytosol. acetaldehyde:NAD+ oxidoreductase (CoA-acetylating) (EC 1.2.1.10), encoded by 1613_._166_._peg_._1082.
- NAD + 4 H+ + (3S)-3-Hydroxyadipyl-CoA <-> NADH + 3-Oxoadipyl-CoA in the cytosol. (S)-3-hydroxyacyl-CoA:NAD+ oxidoreductase (EC 1.1.1.157, 1.1.1.35), encoded by 1613_._166_._peg_._244 or 1613_._166_._peg_._244.
- 2-Oxoglutarate + L-Phenylalanine <-> L-Glutamate + Phenylpyruvate in the cytosol. L-Phenylalanine:2-oxoglutarate aminotransferase (EC 2.6.1.1, 2.6.1.5, 2.6.1.57), encoded by 1613_._166_._peg_._370 or 1613_._166_._peg_._703.

Genes: 1613_._166_._peg_._1576, 1613_._166_._peg_._1082, 1613_._166_._peg_._244, 1613_._166_._peg_._370, 1613_._166_._peg_._703

Subsystem: Phenylalanine metabolism